One subsystem of ecoli_k12_genome (kshitijtandon/fisabio-gapseq-workshop), a genome-scale metabolic model of an organism or community that the file does not name: 4 reactions and 2 genes.

reaction | equation | compartment | EC | gene rule | PMID
S-adenosyl-L-methionine carboxy-lyase [(5-deoxy-5-adenosyl)(3-aminopropyl)methylsulfonium-forming] | H+ + S-Adenosyl-L-methionine → CO2 + S-Adenosylmethioninamine | cytosol | 4.1.1.50 | NP_414662.1 | -
S-Adenosylmethioninamine:putrescine 3-aminopropyltransferase | S-Adenosylmethioninamine + Putrescine ⇌ H+ + 5-Methylthioadenosine + Spermidine | cytosol | 2.5.1.16 | NP_414663.1 | -
S-adenosylmethioninamine:spermidine 3-aminopropyltransferase | S-Adenosylmethioninamine + Spermidine ⇌ H+ + 5-Methylthioadenosine + Spermine | cytosol | 2.5.1.22 | NP_414663.1 | -
S-adenosylmethioninamine:cadaverine 3-aminopropyltransferase | S-Adenosylmethioninamine + Cadaverine ⇌ H+ + 5-Methylthioadenosine + Aminopropylcadaverine | cytosol | 2.5.1.16 | NP_414663.1 | -

Subsystem: spermidine biosynthesis I